One subsystem of PlantCoreMetabolism v1.3.0 (NAMlab/PlantEd), a genome-scale metabolic model of an organism or community that the file does not name: 6 reactions.

reaction | equation | compartment | EC | gene rule | PMID
PYRUVDEH-RXN:NIL | PYRUVATE + NAD + CO-A => NADH + ACETYL-COA + CARBON-DIOXIDE | plastid | 1.2.1.- | - | -
PYRUVDEH-RXN:NIL | NAD + CO-A + PYRUVATE => CARBON-DIOXIDE + ACETYL-COA + NADH | mitochondrion | 1.2.1.- | - | -
PYRUVDEH-RXN:NIL | PYRUVATE + NAD + CO-A => NADH + ACETYL-COA + CARBON-DIOXIDE | plastid | 1.2.1.- | - | -
PYRUVDEH-RXN:NIL | NAD + CO-A + PYRUVATE => ACETYL-COA + CARBON-DIOXIDE + NADH | mitochondrion | 1.2.1.- | - | -
PYRUVDEH-RXN:NIL | PYRUVATE + NAD + CO-A => NADH + ACETYL-COA + CARBON-DIOXIDE | plastid | 1.2.1.- | - | -
PYRUVDEH-RXN:NIL | NAD + CO-A + PYRUVATE => ACETYL-COA + CARBON-DIOXIDE + NADH | mitochondrion | 1.2.1.- | - | -

Subsystem: superpathwayofglycolysis,pyruvatedehydrogenase,TCA,andglyoxylatebypass, pyruvatefermentationtoacetateII